Organism: Saccharomyces cerevisiae S288C

## Reactions catalysed
CL(12:0/15:0/16:1(9Z)/23:1(9Z)) + Water => Dodecanoic acid + MLCL(0:0/15:0/16:1(9Z)/23:1(9Z))
CL(12:0/15:0/16:1(9Z)/25:0) + Water => Dodecanoic acid + MLCL(0:0/15:0/16:1(9Z)/25:0)
CL(12:0/15:0/16:1(9Z)/25:1(11Z)) + Water => Dodecanoic acid + MLCL(0:0/15:0/16:1(9Z)/25:1(11Z))
CL(12:0/15:0/16:1(9Z)/25:1(9Z)) + Water => Dodecanoic acid + MLCL(0:0/15:0/16:1(9Z)/25:1(9Z))
CL(12:0/15:0/16:1(9Z)/27:0) + Water => Dodecanoic acid + MLCL(0:0/15:0/16:1(9Z)/27:0)
CL(12:0/15:0/16:1(9Z)/27:1(11Z)) + Water => Dodecanoic acid + MLCL(0:0/15:0/16:1(9Z)/27:1(11Z))
CL(12:0/15:0/16:1(9Z)/27:1(9Z)) + Water => Dodecanoic acid + MLCL(0:0/15:0/16:1(9Z)/27:1(9Z))
CL(12:0/15:0/16:1(9Z)/29:0) + Water => Dodecanoic acid + MLCL(0:0/15:0/16:1(9Z)/29:0)
CL(12:0/15:0/18:0/23:1(11Z)) + Water => Dodecanoic acid + MLCL(0:0/15:0/18:0/23:1(11Z))
CL(12:0/15:0/18:0/23:1(9Z)) + Water => Dodecanoic acid + MLCL(0:0/15:0/18:0/23:1(9Z))
CL(12:0/15:0/18:0/25:0) + Water => Dodecanoic acid + MLCL(0:0/15:0/18:0/25:0)
CL(12:0/15:0/18:0/25:1(11Z)) + Water => Dodecanoic acid + MLCL(0:0/15:0/18:0/25:1(11Z))
CL(12:0/15:0/18:0/25:1(9Z)) + Water => Dodecanoic acid + MLCL(0:0/15:0/18:0/25:1(9Z))
CL(12:0/15:0/18:0/27:0) + Water => Dodecanoic acid + MLCL(0:0/15:0/18:0/27:0)
CL(12:0/15:0/18:0/27:1(11Z)) + Water => Dodecanoic acid + MLCL(0:0/15:0/18:0/27:1(11Z))
CL(12:0/15:0/18:0/27:1(9Z)) + Water => Dodecanoic acid + MLCL(0:0/15:0/18:0/27:1(9Z))
CL(12:0/15:0/18:1(11Z)/23:1(11Z)) + Water => Dodecanoic acid + MLCL(0:0/15:0/18:1(11Z)/23:1(11Z))
CL(12:0/15:0/18:1(11Z)/23:1(9Z)) + Water => Dodecanoic acid + MLCL(0:0/15:0/18:1(11Z)/23:1(9Z))
CL(12:0/15:0/18:1(11Z)/25:0) + Water => Dodecanoic acid + MLCL(0:0/15:0/18:1(11Z)/25:0)
CL(12:0/15:0/18:1(11Z)/25:1(11Z)) + Water => Dodecanoic acid + MLCL(0:0/15:0/18:1(11Z)/25:1(11Z))
CL(12:0/15:0/18:1(11Z)/25:1(9Z)) + Water => Dodecanoic acid + MLCL(0:0/15:0/18:1(11Z)/25:1(9Z))
CL(12:0/15:0/18:1(11Z)/27:0) + Water => Dodecanoic acid + MLCL(0:0/15:0/18:1(11Z)/27:0)
CL(12:0/15:0/18:1(11Z)/27:1(11Z)) + Water => Dodecanoic acid + MLCL(0:0/15:0/18:1(11Z)/27:1(11Z))
CL(12:0/15:0/18:1(11Z)/27:1(9Z)) + Water => Dodecanoic acid + MLCL(0:0/15:0/18:1(11Z)/27:1(9Z))
CL(12:0/15:0/18:1(9Z)/23:1(11Z)) + Water => Dodecanoic acid + MLCL(0:0/15:0/18:1(9Z)/23:1(11Z))
CL(12:0/15:0/18:1(9Z)/23:1(9Z)) + Water => Dodecanoic acid + MLCL(0:0/15:0/18:1(9Z)/23:1(9Z))
CL(12:0/15:0/18:1(9Z)/25:0) + Water => Dodecanoic acid + MLCL(0:0/15:0/18:1(9Z)/25:0)
CL(12:0/15:0/18:1(9Z)/25:1(11Z)) + Water => Dodecanoic acid + MLCL(0:0/15:0/18:1(9Z)/25:1(11Z))
CL(12:0/15:0/18:1(9Z)/25:1(9Z)) + Water => Dodecanoic acid + MLCL(0:0/15:0/18:1(9Z)/25:1(9Z))
CL(12:0/15:0/18:1(9Z)/27:0) + Water => Dodecanoic acid + MLCL(0:0/15:0/18:1(9Z)/27:0)
CL(12:0/15:0/18:1(9Z)/27:1(11Z)) + Water => Dodecanoic acid + MLCL(0:0/15:0/18:1(9Z)/27:1(11Z))
CL(12:0/15:0/18:1(9Z)/27:1(9Z)) + Water => Dodecanoic acid + MLCL(0:0/15:0/18:1(9Z)/27:1(9Z))
CL(12:0/15:0/20:0/23:1(11Z)) + Water => Dodecanoic acid + MLCL(0:0/15:0/20:0/23:1(11Z))
CL(12:0/15:0/20:0/23:1(9Z)) + Water => Dodecanoic acid + MLCL(0:0/15:0/20:0/23:1(9Z))
CL(12:0/15:0/20:0/25:0) + Water => Dodecanoic acid + MLCL(0:0/15:0/20:0/25:0)
CL(12:0/15:0/20:0/25:1(11Z)) + Water => Dodecanoic acid + MLCL(0:0/15:0/20:0/25:1(11Z))
CL(12:0/15:0/20:0/25:1(9Z)) + Water => Dodecanoic acid + MLCL(0:0/15:0/20:0/25:1(9Z))
CL(12:0/15:0/20:1(11Z)/23:1(11Z)) + Water => Dodecanoic acid + MLCL(0:0/15:0/20:1(11Z)/23:1(11Z))
CL(12:0/15:0/20:1(11Z)/23:1(9Z)) + Water => Dodecanoic acid + MLCL(0:0/15:0/20:1(11Z)/23:1(9Z))
CL(12:0/15:0/20:1(11Z)/25:0) + Water => Dodecanoic acid + MLCL(0:0/15:0/20:1(11Z)/25:0)
CL(12:0/15:0/20:1(11Z)/25:1(11Z)) + Water => Dodecanoic acid + MLCL(0:0/15:0/20:1(11Z)/25:1(11Z))
CL(12:0/15:0/20:1(11Z)/25:1(9Z)) + Water => Dodecanoic acid + MLCL(0:0/15:0/20:1(11Z)/25:1(9Z))
CL(12:0/15:0/20:1(13Z)/23:1(11Z)) + Water => Dodecanoic acid + MLCL(0:0/15:0/20:1(13Z)/23:1(11Z))
CL(12:0/15:0/20:1(13Z)/23:1(9Z)) + Water => Dodecanoic acid + MLCL(0:0/15:0/20:1(13Z)/23:1(9Z))
CL(12:0/15:0/20:1(13Z)/25:0) + Water => Dodecanoic acid + MLCL(0:0/15:0/20:1(13Z)/25:0)
CL(12:0/15:0/20:1(13Z)/25:1(11Z)) + Water => Dodecanoic acid + MLCL(0:0/15:0/20:1(13Z)/25:1(11Z))
CL(12:0/15:0/20:1(13Z)/25:1(9Z)) + Water => Dodecanoic acid + MLCL(0:0/15:0/20:1(13Z)/25:1(9Z))
CL(12:0/15:0/22:0/23:1(11Z)) + Water => Dodecanoic acid + MLCL(0:0/15:0/22:0/23:1(11Z))
CL(12:0/15:0/22:0/23:1(9Z)) + Water => Dodecanoic acid + MLCL(0:0/15:0/22:0/23:1(9Z))
CL(12:0/15:0/22:1(11Z)/23:1(11Z)) + Water => Dodecanoic acid + MLCL(0:0/15:0/22:1(11Z)/23:1(11Z))
CL(12:0/15:0/22:1(11Z)/23:1(9Z)) + Water => Dodecanoic acid + MLCL(0:0/15:0/22:1(11Z)/23:1(9Z))
CL(12:0/15:0/22:1(9Z)/23:1(11Z)) + Water => Dodecanoic acid + MLCL(0:0/15:0/22:1(9Z)/23:1(11Z))
CL(12:0/15:0/22:1(9Z)/23:1(9Z)) + Water => Dodecanoic acid + MLCL(0:0/15:0/22:1(9Z)/23:1(9Z))
CL(12:0/15:1(11Z)/15:1(11Z)/18:0) + Water => Dodecanoic acid + MLCL(0:0/15:1(11Z)/15:1(11Z)/18:0)
CL(12:0/15:1(11Z)/15:1(11Z)/18:1(11Z)) + Water => Dodecanoic acid + MLCL(0:0/15:1(11Z)/15:1(11Z)/18:1(11Z))
CL(12:0/15:1(11Z)/15:1(11Z)/18:1(9Z)) + Water => Dodecanoic acid + MLCL(0:0/15:1(11Z)/15:1(11Z)/18:1(9Z))
CL(12:0/15:1(11Z)/15:1(11Z)/20:0) + Water => Dodecanoic acid + MLCL(0:0/15:1(11Z)/15:1(11Z)/20:0)
CL(12:0/15:1(11Z)/15:1(11Z)/20:1(11Z)) + Water => Dodecanoic acid + MLCL(0:0/15:1(11Z)/15:1(11Z)/20:1(11Z))
CL(12:0/15:1(11Z)/15:1(11Z)/20:1(13Z)) + Water => Dodecanoic acid + MLCL(0:0/15:1(11Z)/15:1(11Z)/20:1(13Z))
CL(12:0/15:1(11Z)/15:1(11Z)/22:0) + Water => Dodecanoic acid + MLCL(0:0/15:1(11Z)/15:1(11Z)/22:0)
CL(12:0/15:1(11Z)/15:1(11Z)/22:1(11Z)) + Water => Dodecanoic acid + MLCL(0:0/15:1(11Z)/15:1(11Z)/22:1(11Z))
CL(12:0/15:1(11Z)/15:1(11Z)/22:1(9Z)) + Water => Dodecanoic acid + MLCL(0:0/15:1(11Z)/15:1(11Z)/22:1(9Z))
CL(12:0/15:1(11Z)/15:1(11Z)/24:0) + Water => Dodecanoic acid + MLCL(0:0/15:1(11Z)/15:1(11Z)/24:0)
CL(12:0/15:1(11Z)/15:1(11Z)/24:1(11Z)) + Water => Dodecanoic acid + MLCL(0:0/15:1(11Z)/15:1(11Z)/24:1(11Z))
CL(12:0/15:1(11Z)/15:1(11Z)/24:1(9Z)) + Water => Dodecanoic acid + MLCL(0:0/15:1(11Z)/15:1(11Z)/24:1(9Z))
CL(12:0/15:1(11Z)/15:1(11Z)/26:0) + Water => Dodecanoic acid + MLCL(0:0/15:1(11Z)/15:1(11Z)/26:0)
CL(12:0/15:1(11Z)/15:1(11Z)/26:1(11Z)) + Water => Dodecanoic acid + MLCL(0:0/15:1(11Z)/15:1(11Z)/26:1(11Z))
CL(12:0/15:1(11Z)/15:1(11Z)/26:1(9Z)) + Water => Dodecanoic acid + MLCL(0:0/15:1(11Z)/15:1(11Z)/26:1(9Z))
CL(12:0/15:1(11Z)/15:1(11Z)/28:0) + Water => Dodecanoic acid + MLCL(0:0/15:1(11Z)/15:1(11Z)/28:0)
CL(12:0/15:1(11Z)/15:1(11Z)/28:1(11Z)) + Water => Dodecanoic acid + MLCL(0:0/15:1(11Z)/15:1(11Z)/28:1(11Z))
CL(12:0/15:1(11Z)/15:1(11Z)/28:1(9Z)) + Water => Dodecanoic acid + MLCL(0:0/15:1(11Z)/15:1(11Z)/28:1(9Z))
CL(12:0/15:1(11Z)/15:1(11Z)/30:0) + Water => Dodecanoic acid + MLCL(0:0/15:1(11Z)/15:1(11Z)/30:0)
CL(12:0/15:1(11Z)/15:1(9Z)/18:0) + Water => Dodecanoic acid + MLCL(0:0/15:1(11Z)/15:1(9Z)/18:0)
CL(12:0/15:1(11Z)/15:1(9Z)/18:1(11Z)) + Water => Dodecanoic acid + MLCL(0:0/15:1(11Z)/15:1(9Z)/18:1(11Z))
CL(12:0/15:1(11Z)/15:1(9Z)/18:1(9Z)) + Water => Dodecanoic acid + MLCL(0:0/15:1(11Z)/15:1(9Z)/18:1(9Z))
CL(12:0/15:1(11Z)/15:1(9Z)/20:0) + Water => Dodecanoic acid + MLCL(0:0/15:1(11Z)/15:1(9Z)/20:0)
CL(12:0/15:1(11Z)/15:1(9Z)/20:1(11Z)) + Water => Dodecanoic acid + MLCL(0:0/15:1(11Z)/15:1(9Z)/20:1(11Z))
CL(12:0/15:1(11Z)/15:1(9Z)/20:1(13Z)) + Water => Dodecanoic acid + MLCL(0:0/15:1(11Z)/15:1(9Z)/20:1(13Z))
CL(12:0/15:1(11Z)/15:1(9Z)/22:0) + Water => Dodecanoic acid + MLCL(0:0/15:1(11Z)/15:1(9Z)/22:0)
CL(12:0/15:1(11Z)/15:1(9Z)/22:1(11Z)) + Water => Dodecanoic acid + MLCL(0:0/15:1(11Z)/15:1(9Z)/22:1(11Z))
CL(12:0/15:1(11Z)/15:1(9Z)/22:1(9Z)) + Water => Dodecanoic acid + MLCL(0:0/15:1(11Z)/15:1(9Z)/22:1(9Z))
CL(12:0/15:1(11Z)/15:1(9Z)/24:0) + Water => Dodecanoic acid + MLCL(0:0/15:1(11Z)/15:1(9Z)/24:0)
CL(12:0/15:1(11Z)/15:1(9Z)/24:1(11Z)) + Water => Dodecanoic acid + MLCL(0:0/15:1(11Z)/15:1(9Z)/24:1(11Z))
CL(12:0/15:1(11Z)/15:1(9Z)/24:1(9Z)) + Water => Dodecanoic acid + MLCL(0:0/15:1(11Z)/15:1(9Z)/24:1(9Z))
CL(12:0/15:1(11Z)/15:1(9Z)/26:0) + Water => Dodecanoic acid + MLCL(0:0/15:1(11Z)/15:1(9Z)/26:0)
CL(12:0/15:1(11Z)/15:1(9Z)/26:1(11Z)) + Water => Dodecanoic acid + MLCL(0:0/15:1(11Z)/15:1(9Z)/26:1(11Z))
CL(12:0/15:1(11Z)/15:1(9Z)/26:1(9Z)) + Water => Dodecanoic acid + MLCL(0:0/15:1(11Z)/15:1(9Z)/26:1(9Z))
CL(12:0/15:1(11Z)/15:1(9Z)/28:0) + Water => Dodecanoic acid + MLCL(0:0/15:1(11Z)/15:1(9Z)/28:0)
CL(12:0/15:1(11Z)/15:1(9Z)/28:1(11Z)) + Water => Dodecanoic acid + MLCL(0:0/15:1(11Z)/15:1(9Z)/28:1(11Z))
CL(12:0/15:1(11Z)/15:1(9Z)/28:1(9Z)) + Water => Dodecanoic acid + MLCL(0:0/15:1(11Z)/15:1(9Z)/28:1(9Z))
CL(12:0/15:1(11Z)/15:1(9Z)/30:0) + Water => Dodecanoic acid + MLCL(0:0/15:1(11Z)/15:1(9Z)/30:0)
CL(12:0/15:1(11Z)/16:0/23:1(11Z)) + Water => Dodecanoic acid + MLCL(0:0/15:1(11Z)/16:0/23:1(11Z))
CL(12:0/15:1(11Z)/16:0/23:1(9Z)) + Water => Dodecanoic acid + MLCL(0:0/15:1(11Z)/16:0/23:1(9Z))
CL(12:0/15:1(11Z)/16:0/25:0) + Water => Dodecanoic acid + MLCL(0:0/15:1(11Z)/16:0/25:0)
CL(12:0/15:1(11Z)/16:0/25:1(11Z)) + Water => Dodecanoic acid + MLCL(0:0/15:1(11Z)/16:0/25:1(11Z))
CL(12:0/15:1(11Z)/16:0/25:1(9Z)) + Water => Dodecanoic acid + MLCL(0:0/15:1(11Z)/16:0/25:1(9Z))
CL(12:0/15:1(11Z)/16:0/27:0) + Water => Dodecanoic acid + MLCL(0:0/15:1(11Z)/16:0/27:0)
CL(12:0/15:1(11Z)/16:0/27:1(11Z)) + Water => Dodecanoic acid + MLCL(0:0/15:1(11Z)/16:0/27:1(11Z))
CL(12:0/15:1(11Z)/16:0/27:1(9Z)) + Water => Dodecanoic acid + MLCL(0:0/15:1(11Z)/16:0/27:1(9Z))
CL(12:0/15:1(11Z)/16:0/29:0) + Water => Dodecanoic acid + MLCL(0:0/15:1(11Z)/16:0/29:0)
CL(12:0/15:1(11Z)/16:1(11Z)/23:1(11Z)) + Water => Dodecanoic acid + MLCL(0:0/15:1(11Z)/16:1(11Z)/23:1(11Z))
CL(12:0/15:1(11Z)/16:1(11Z)/23:1(9Z)) + Water => Dodecanoic acid + MLCL(0:0/15:1(11Z)/16:1(11Z)/23:1(9Z))
CL(12:0/15:1(11Z)/16:1(11Z)/25:0) + Water => Dodecanoic acid + MLCL(0:0/15:1(11Z)/16:1(11Z)/25:0)
CL(12:0/15:1(11Z)/16:1(11Z)/25:1(11Z)) + Water => Dodecanoic acid + MLCL(0:0/15:1(11Z)/16:1(11Z)/25:1(11Z))
CL(12:0/15:1(11Z)/16:1(11Z)/25:1(9Z)) + Water => Dodecanoic acid + MLCL(0:0/15:1(11Z)/16:1(11Z)/25:1(9Z))
CL(12:0/15:1(11Z)/16:1(11Z)/27:0) + Water => Dodecanoic acid + MLCL(0:0/15:1(11Z)/16:1(11Z)/27:0)
CL(12:0/15:1(11Z)/16:1(11Z)/27:1(11Z)) + Water => Dodecanoic acid + MLCL(0:0/15:1(11Z)/16:1(11Z)/27:1(11Z))
CL(12:0/15:1(11Z)/16:1(11Z)/27:1(9Z)) + Water => Dodecanoic acid + MLCL(0:0/15:1(11Z)/16:1(11Z)/27:1(9Z))
CL(12:0/15:1(11Z)/16:1(11Z)/29:0) + Water => Dodecanoic acid + MLCL(0:0/15:1(11Z)/16:1(11Z)/29:0)
CL(12:0/15:1(11Z)/16:1(9Z)/23:1(11Z)) + Water => Dodecanoic acid + MLCL(0:0/15:1(11Z)/16:1(9Z)/23:1(11Z))
CL(12:0/15:1(11Z)/16:1(9Z)/23:1(9Z)) + Water => Dodecanoic acid + MLCL(0:0/15:1(11Z)/16:1(9Z)/23:1(9Z))
CL(12:0/15:1(11Z)/16:1(9Z)/25:0) + Water => Dodecanoic acid + MLCL(0:0/15:1(11Z)/16:1(9Z)/25:0)
CL(12:0/15:1(11Z)/16:1(9Z)/25:1(11Z)) + Water => Dodecanoic acid + MLCL(0:0/15:1(11Z)/16:1(9Z)/25:1(11Z))
CL(12:0/15:1(11Z)/16:1(9Z)/25:1(9Z)) + Water => Dodecanoic acid + MLCL(0:0/15:1(11Z)/16:1(9Z)/25:1(9Z))
CL(12:0/15:1(11Z)/16:1(9Z)/27:0) + Water => Dodecanoic acid + MLCL(0:0/15:1(11Z)/16:1(9Z)/27:0)
CL(12:0/15:1(11Z)/16:1(9Z)/27:1(11Z)) + Water => Dodecanoic acid + MLCL(0:0/15:1(11Z)/16:1(9Z)/27:1(11Z))
CL(12:0/15:1(11Z)/16:1(9Z)/27:1(9Z)) + Water => Dodecanoic acid + MLCL(0:0/15:1(11Z)/16:1(9Z)/27:1(9Z))
CL(12:0/15:1(11Z)/16:1(9Z)/29:0) + Water => Dodecanoic acid + MLCL(0:0/15:1(11Z)/16:1(9Z)/29:0)
CL(12:0/15:1(11Z)/18:0/23:1(11Z)) + Water => Dodecanoic acid + MLCL(0:0/15:1(11Z)/18:0/23:1(11Z))
CL(12:0/15:1(11Z)/18:0/23:1(9Z)) + Water => Dodecanoic acid + MLCL(0:0/15:1(11Z)/18:0/23:1(9Z))
CL(12:0/15:1(11Z)/18:0/25:0) + Water => Dodecanoic acid + MLCL(0:0/15:1(11Z)/18:0/25:0)
CL(12:0/15:1(11Z)/18:0/25:1(11Z)) + Water => Dodecanoic acid + MLCL(0:0/15:1(11Z)/18:0/25:1(11Z))
CL(12:0/15:1(11Z)/18:0/25:1(9Z)) + Water => Dodecanoic acid + MLCL(0:0/15:1(11Z)/18:0/25:1(9Z))
CL(12:0/15:1(11Z)/18:0/27:0) + Water => Dodecanoic acid + MLCL(0:0/15:1(11Z)/18:0/27:0)
CL(12:0/15:1(11Z)/18:0/27:1(11Z)) + Water => Dodecanoic acid + MLCL(0:0/15:1(11Z)/18:0/27:1(11Z))
CL(12:0/15:1(11Z)/18:0/27:1(9Z)) + Water => Dodecanoic acid + MLCL(0:0/15:1(11Z)/18:0/27:1(9Z))
CL(12:0/15:1(11Z)/18:1(11Z)/23:1(11Z)) + Water => Dodecanoic acid + MLCL(0:0/15:1(11Z)/18:1(11Z)/23:1(11Z))
CL(12:0/15:1(11Z)/18:1(11Z)/23:1(9Z)) + Water => Dodecanoic acid + MLCL(0:0/15:1(11Z)/18:1(11Z)/23:1(9Z))
CL(12:0/15:1(11Z)/18:1(11Z)/25:0) + Water => Dodecanoic acid + MLCL(0:0/15:1(11Z)/18:1(11Z)/25:0)
CL(12:0/15:1(11Z)/18:1(11Z)/25:1(11Z)) + Water => Dodecanoic acid + MLCL(0:0/15:1(11Z)/18:1(11Z)/25:1(11Z))
CL(12:0/15:1(11Z)/18:1(11Z)/25:1(9Z)) + Water => Dodecanoic acid + MLCL(0:0/15:1(11Z)/18:1(11Z)/25:1(9Z))
CL(12:0/15:1(11Z)/18:1(11Z)/27:0) + Water => Dodecanoic acid + MLCL(0:0/15:1(11Z)/18:1(11Z)/27:0)
CL(12:0/15:1(11Z)/18:1(11Z)/27:1(11Z)) + Water => Dodecanoic acid + MLCL(0:0/15:1(11Z)/18:1(11Z)/27:1(11Z))
CL(12:0/15:1(11Z)/18:1(11Z)/27:1(9Z)) + Water => Dodecanoic acid + MLCL(0:0/15:1(11Z)/18:1(11Z)/27:1(9Z))
CL(12:0/15:1(11Z)/18:1(9Z)/23:1(11Z)) + Water => Dodecanoic acid + MLCL(0:0/15:1(11Z)/18:1(9Z)/23:1(11Z))
CL(12:0/15:1(11Z)/18:1(9Z)/23:1(9Z)) + Water => Dodecanoic acid + MLCL(0:0/15:1(11Z)/18:1(9Z)/23:1(9Z))
CL(12:0/15:1(11Z)/18:1(9Z)/25:0) + Water => Dodecanoic acid + MLCL(0:0/15:1(11Z)/18:1(9Z)/25:0)
CL(12:0/15:1(11Z)/18:1(9Z)/25:1(11Z)) + Water => Dodecanoic acid + MLCL(0:0/15:1(11Z)/18:1(9Z)/25:1(11Z))
CL(12:0/15:1(11Z)/18:1(9Z)/25:1(9Z)) + Water => Dodecanoic acid + MLCL(0:0/15:1(11Z)/18:1(9Z)/25:1(9Z))
CL(12:0/15:1(11Z)/18:1(9Z)/27:0) + Water => Dodecanoic acid + MLCL(0:0/15:1(11Z)/18:1(9Z)/27:0)
CL(12:0/15:1(11Z)/18:1(9Z)/27:1(11Z)) + Water => Dodecanoic acid + MLCL(0:0/15:1(11Z)/18:1(9Z)/27:1(11Z))
CL(12:0/15:1(11Z)/18:1(9Z)/27:1(9Z)) + Water => Dodecanoic acid + MLCL(0:0/15:1(11Z)/18:1(9Z)/27:1(9Z))
CL(12:0/15:1(11Z)/20:0/23:1(11Z)) + Water => Dodecanoic acid + MLCL(0:0/15:1(11Z)/20:0/23:1(11Z))
CL(12:0/15:1(11Z)/20:0/23:1(9Z)) + Water => Dodecanoic acid + MLCL(0:0/15:1(11Z)/20:0/23:1(9Z))
CL(12:0/15:1(11Z)/20:0/25:0) + Water => Dodecanoic acid + MLCL(0:0/15:1(11Z)/20:0/25:0)
CL(12:0/15:1(11Z)/20:0/25:1(11Z)) + Water => Dodecanoic acid + MLCL(0:0/15:1(11Z)/20:0/25:1(11Z))
CL(12:0/15:1(11Z)/20:0/25:1(9Z)) + Water => Dodecanoic acid + MLCL(0:0/15:1(11Z)/20:0/25:1(9Z))
CL(12:0/15:1(11Z)/20:1(11Z)/23:1(11Z)) + Water => Dodecanoic acid + MLCL(0:0/15:1(11Z)/20:1(11Z)/23:1(11Z))
CL(12:0/15:1(11Z)/20:1(11Z)/23:1(9Z)) + Water => Dodecanoic acid + MLCL(0:0/15:1(11Z)/20:1(11Z)/23:1(9Z))
CL(12:0/15:1(11Z)/20:1(11Z)/25:0) + Water => Dodecanoic acid + MLCL(0:0/15:1(11Z)/20:1(11Z)/25:0)
CL(12:0/15:1(11Z)/20:1(11Z)/25:1(11Z)) + Water => Dodecanoic acid + MLCL(0:0/15:1(11Z)/20:1(11Z)/25:1(11Z))
CL(12:0/15:1(11Z)/20:1(11Z)/25:1(9Z)) + Water => Dodecanoic acid + MLCL(0:0/15:1(11Z)/20:1(11Z)/25:1(9Z))
CL(12:0/15:1(11Z)/20:1(13Z)/23:1(11Z)) + Water => Dodecanoic acid + MLCL(0:0/15:1(11Z)/20:1(13Z)/23:1(11Z))
CL(12:0/15:1(11Z)/20:1(13Z)/23:1(9Z)) + Water => Dodecanoic acid + MLCL(0:0/15:1(11Z)/20:1(13Z)/23:1(9Z))
CL(12:0/15:1(11Z)/20:1(13Z)/25:0) + Water => Dodecanoic acid + MLCL(0:0/15:1(11Z)/20:1(13Z)/25:0)
CL(12:0/15:1(11Z)/20:1(13Z)/25:1(11Z)) + Water => Dodecanoic acid + MLCL(0:0/15:1(11Z)/20:1(13Z)/25:1(11Z))
CL(12:0/15:1(11Z)/20:1(13Z)/25:1(9Z)) + Water => Dodecanoic acid + MLCL(0:0/15:1(11Z)/20:1(13Z)/25:1(9Z))
CL(12:0/15:1(11Z)/22:0/23:1(11Z)) + Water => Dodecanoic acid + MLCL(0:0/15:1(11Z)/22:0/23:1(11Z))
CL(12:0/15:1(11Z)/22:0/23:1(9Z)) + Water => Dodecanoic acid + MLCL(0:0/15:1(11Z)/22:0/23:1(9Z))
CL(12:0/15:1(11Z)/22:1(11Z)/23:1(11Z)) + Water => Dodecanoic acid + MLCL(0:0/15:1(11Z)/22:1(11Z)/23:1(11Z))
CL(12:0/15:1(11Z)/22:1(11Z)/23:1(9Z)) + Water => Dodecanoic acid + MLCL(0:0/15:1(11Z)/22:1(11Z)/23:1(9Z))
CL(12:0/15:1(11Z)/22:1(9Z)/23:1(11Z)) + Water => Dodecanoic acid + MLCL(0:0/15:1(11Z)/22:1(9Z)/23:1(11Z))
CL(12:0/15:1(11Z)/22:1(9Z)/23:1(9Z)) + Water => Dodecanoic acid + MLCL(0:0/15:1(11Z)/22:1(9Z)/23:1(9Z))
CL(12:0/15:1(9Z)/15:1(11Z)/18:0) + Water => Dodecanoic acid + MLCL(0:0/15:1(9Z)/15:1(11Z)/18:0)
CL(12:0/15:1(9Z)/15:1(11Z)/18:1(11Z)) + Water => Dodecanoic acid + MLCL(0:0/15:1(9Z)/15:1(11Z)/18:1(11Z))
CL(12:0/15:1(9Z)/15:1(11Z)/18:1(9Z)) + Water => Dodecanoic acid + MLCL(0:0/15:1(9Z)/15:1(11Z)/18:1(9Z))
CL(12:0/15:1(9Z)/15:1(11Z)/20:0) + Water => Dodecanoic acid + MLCL(0:0/15:1(9Z)/15:1(11Z)/20:0)
CL(12:0/15:1(9Z)/15:1(11Z)/20:1(11Z)) + Water => Dodecanoic acid + MLCL(0:0/15:1(9Z)/15:1(11Z)/20:1(11Z))
CL(12:0/15:1(9Z)/15:1(11Z)/20:1(13Z)) + Water => Dodecanoic acid + MLCL(0:0/15:1(9Z)/15:1(11Z)/20:1(13Z))
CL(12:0/15:1(9Z)/15:1(11Z)/22:0) + Water => Dodecanoic acid + MLCL(0:0/15:1(9Z)/15:1(11Z)/22:0)
CL(12:0/15:1(9Z)/15:1(11Z)/22:1(11Z)) + Water => Dodecanoic acid + MLCL(0:0/15:1(9Z)/15:1(11Z)/22:1(11Z))
CL(12:0/15:1(9Z)/15:1(11Z)/22:1(9Z)) + Water => Dodecanoic acid + MLCL(0:0/15:1(9Z)/15:1(11Z)/22:1(9Z))
CL(12:0/15:1(9Z)/15:1(11Z)/24:0) + Water => Dodecanoic acid + MLCL(0:0/15:1(9Z)/15:1(11Z)/24:0)
CL(12:0/15:1(9Z)/15:1(11Z)/24:1(11Z)) + Water => Dodecanoic acid + MLCL(0:0/15:1(9Z)/15:1(11Z)/24:1(11Z))
CL(12:0/15:1(9Z)/15:1(11Z)/24:1(9Z)) + Water => Dodecanoic acid + MLCL(0:0/15:1(9Z)/15:1(11Z)/24:1(9Z))
CL(12:0/15:1(9Z)/15:1(11Z)/26:0) + Water => Dodecanoic acid + MLCL(0:0/15:1(9Z)/15:1(11Z)/26:0)
CL(12:0/15:1(9Z)/15:1(11Z)/26:1(11Z)) + Water => Dodecanoic acid + MLCL(0:0/15:1(9Z)/15:1(11Z)/26:1(11Z))
CL(12:0/15:1(9Z)/15:1(11Z)/26:1(9Z)) + Water => Dodecanoic acid + MLCL(0:0/15:1(9Z)/15:1(11Z)/26:1(9Z))
CL(12:0/15:1(9Z)/15:1(11Z)/28:0) + Water => Dodecanoic acid + MLCL(0:0/15:1(9Z)/15:1(11Z)/28:0)
CL(12:0/15:1(9Z)/15:1(11Z)/28:1(11Z)) + Water => Dodecanoic acid + MLCL(0:0/15:1(9Z)/15:1(11Z)/28:1(11Z))
CL(12:0/15:1(9Z)/15:1(11Z)/28:1(9Z)) + Water => Dodecanoic acid + MLCL(0:0/15:1(9Z)/15:1(11Z)/28:1(9Z))
CL(12:0/15:1(9Z)/15:1(11Z)/30:0) + Water => Dodecanoic acid + MLCL(0:0/15:1(9Z)/15:1(11Z)/30:0)
CL(12:0/15:1(9Z)/15:1(9Z)/18:0) + Water => Dodecanoic acid + MLCL(0:0/15:1(9Z)/15:1(9Z)/18:0)
CL(12:0/15:1(9Z)/15:1(9Z)/18:1(11Z)) + Water => Dodecanoic acid + MLCL(0:0/15:1(9Z)/15:1(9Z)/18:1(11Z))
CL(12:0/15:1(9Z)/15:1(9Z)/18:1(9Z)) + Water => Dodecanoic acid + MLCL(0:0/15:1(9Z)/15:1(9Z)/18:1(9Z))
CL(12:0/15:1(9Z)/15:1(9Z)/20:0) + Water => Dodecanoic acid + MLCL(0:0/15:1(9Z)/15:1(9Z)/20:0)
CL(12:0/15:1(9Z)/15:1(9Z)/20:1(11Z)) + Water => Dodecanoic acid + MLCL(0:0/15:1(9Z)/15:1(9Z)/20:1(11Z))
CL(12:0/15:1(9Z)/15:1(9Z)/20:1(13Z)) + Water => Dodecanoic acid + MLCL(0:0/15:1(9Z)/15:1(9Z)/20:1(13Z))
CL(12:0/15:1(9Z)/15:1(9Z)/22:0) + Water => Dodecanoic acid + MLCL(0:0/15:1(9Z)/15:1(9Z)/22:0)
CL(12:0/15:1(9Z)/15:1(9Z)/22:1(11Z)) + Water => Dodecanoic acid + MLCL(0:0/15:1(9Z)/15:1(9Z)/22:1(11Z))
CL(12:0/15:1(9Z)/15:1(9Z)/22:1(9Z)) + Water => Dodecanoic acid + MLCL(0:0/15:1(9Z)/15:1(9Z)/22:1(9Z))
CL(12:0/15:1(9Z)/15:1(9Z)/24:0) + Water => Dodecanoic acid + MLCL(0:0/15:1(9Z)/15:1(9Z)/24:0)
CL(12:0/15:1(9Z)/15:1(9Z)/24:1(11Z)) + Water => Dodecanoic acid + MLCL(0:0/15:1(9Z)/15:1(9Z)/24:1(11Z))
CL(12:0/15:1(9Z)/15:1(9Z)/24:1(9Z)) + Water => Dodecanoic acid + MLCL(0:0/15:1(9Z)/15:1(9Z)/24:1(9Z))
CL(12:0/15:1(9Z)/15:1(9Z)/26:0) + Water => Dodecanoic acid + MLCL(0:0/15:1(9Z)/15:1(9Z)/26:0)
CL(12:0/15:1(9Z)/15:1(9Z)/26:1(11Z)) + Water => Dodecanoic acid + MLCL(0:0/15:1(9Z)/15:1(9Z)/26:1(11Z))
CL(12:0/15:1(9Z)/15:1(9Z)/26:1(9Z)) + Water => Dodecanoic acid + MLCL(0:0/15:1(9Z)/15:1(9Z)/26:1(9Z))
CL(12:0/15:1(9Z)/15:1(9Z)/28:0) + Water => Dodecanoic acid + MLCL(0:0/15:1(9Z)/15:1(9Z)/28:0)
CL(12:0/15:1(9Z)/15:1(9Z)/28:1(11Z)) + Water => Dodecanoic acid + MLCL(0:0/15:1(9Z)/15:1(9Z)/28:1(11Z))
CL(12:0/15:1(9Z)/15:1(9Z)/28:1(9Z)) + Water => Dodecanoic acid + MLCL(0:0/15:1(9Z)/15:1(9Z)/28:1(9Z))
CL(12:0/15:1(9Z)/15:1(9Z)/30:0) + Water => Dodecanoic acid + MLCL(0:0/15:1(9Z)/15:1(9Z)/30:0)
CL(12:0/15:1(9Z)/16:0/23:1(11Z)) + Water => Dodecanoic acid + MLCL(0:0/15:1(9Z)/16:0/23:1(11Z))
CL(12:0/15:1(9Z)/16:0/23:1(9Z)) + Water => Dodecanoic acid + MLCL(0:0/15:1(9Z)/16:0/23:1(9Z))
CL(12:0/15:1(9Z)/16:0/25:0) + Water => Dodecanoic acid + MLCL(0:0/15:1(9Z)/16:0/25:0)
CL(12:0/15:1(9Z)/16:0/25:1(11Z)) + Water => Dodecanoic acid + MLCL(0:0/15:1(9Z)/16:0/25:1(11Z))
CL(12:0/15:1(9Z)/16:0/25:1(9Z)) + Water => Dodecanoic acid + MLCL(0:0/15:1(9Z)/16:0/25:1(9Z))
CL(12:0/15:1(9Z)/16:0/27:0) + Water => Dodecanoic acid + MLCL(0:0/15:1(9Z)/16:0/27:0)
CL(12:0/15:1(9Z)/16:0/27:1(11Z)) + Water => Dodecanoic acid + MLCL(0:0/15:1(9Z)/16:0/27:1(11Z))
CL(12:0/15:1(9Z)/16:0/27:1(9Z)) + Water => Dodecanoic acid + MLCL(0:0/15:1(9Z)/16:0/27:1(9Z))
CL(12:0/15:1(9Z)/16:0/29:0) + Water => Dodecanoic acid + MLCL(0:0/15:1(9Z)/16:0/29:0)
CL(12:0/15:1(9Z)/16:1(11Z)/23:1(11Z)) + Water => Dodecanoic acid + MLCL(0:0/15:1(9Z)/16:1(11Z)/23:1(11Z))
CL(12:0/15:1(9Z)/16:1(11Z)/23:1(9Z)) + Water => Dodecanoic acid + MLCL(0:0/15:1(9Z)/16:1(11Z)/23:1(9Z))
CL(12:0/15:1(9Z)/16:1(11Z)/25:0) + Water => Dodecanoic acid + MLCL(0:0/15:1(9Z)/16:1(11Z)/25:0)
CL(12:0/15:1(9Z)/16:1(11Z)/25:1(11Z)) + Water => Dodecanoic acid + MLCL(0:0/15:1(9Z)/16:1(11Z)/25:1(11Z))
CL(12:0/15:1(9Z)/16:1(11Z)/25:1(9Z)) + Water => Dodecanoic acid + MLCL(0:0/15:1(9Z)/16:1(11Z)/25:1(9Z))
CL(12:0/15:1(9Z)/16:1(11Z)/27:0) + Water => Dodecanoic acid + MLCL(0:0/15:1(9Z)/16:1(11Z)/27:0)
CL(12:0/15:1(9Z)/16:1(11Z)/27:1(11Z)) + Water => Dodecanoic acid + MLCL(0:0/15:1(9Z)/16:1(11Z)/27:1(11Z))
CL(12:0/15:1(9Z)/16:1(11Z)/27:1(9Z)) + Water => Dodecanoic acid + MLCL(0:0/15:1(9Z)/16:1(11Z)/27:1(9Z))
CL(12:0/15:1(9Z)/16:1(11Z)/29:0) + Water => Dodecanoic acid + MLCL(0:0/15:1(9Z)/16:1(11Z)/29:0)
CL(12:0/15:1(9Z)/16:1(9Z)/23:1(11Z)) + Water => Dodecanoic acid + MLCL(0:0/15:1(9Z)/16:1(9Z)/23:1(11Z))
CL(12:0/15:1(9Z)/16:1(9Z)/23:1(9Z)) + Water => Dodecanoic acid + MLCL(0:0/15:1(9Z)/16:1(9Z)/23:1(9Z))
CL(12:0/15:1(9Z)/16:1(9Z)/25:0) + Water => Dodecanoic acid + MLCL(0:0/15:1(9Z)/16:1(9Z)/25:0)
CL(12:0/15:1(9Z)/16:1(9Z)/25:1(11Z)) + Water => Dodecanoic acid + MLCL(0:0/15:1(9Z)/16:1(9Z)/25:1(11Z))
CL(12:0/15:1(9Z)/16:1(9Z)/25:1(9Z)) + Water => Dodecanoic acid + MLCL(0:0/15:1(9Z)/16:1(9Z)/25:1(9Z))
CL(12:0/15:1(9Z)/16:1(9Z)/27:0) + Water => Dodecanoic acid + MLCL(0:0/15:1(9Z)/16:1(9Z)/27:0)
CL(12:0/15:1(9Z)/16:1(9Z)/27:1(11Z)) + Water => Dodecanoic acid + MLCL(0:0/15:1(9Z)/16:1(9Z)/27:1(11Z))
CL(12:0/15:1(9Z)/16:1(9Z)/27:1(9Z)) + Water => Dodecanoic acid + MLCL(0:0/15:1(9Z)/16:1(9Z)/27:1(9Z))
CL(12:0/15:1(9Z)/16:1(9Z)/29:0) + Water => Dodecanoic acid + MLCL(0:0/15:1(9Z)/16:1(9Z)/29:0)
CL(12:0/15:1(9Z)/18:0/23:1(11Z)) + Water => Dodecanoic acid + MLCL(0:0/15:1(9Z)/18:0/23:1(11Z))
CL(12:0/15:1(9Z)/18:0/23:1(9Z)) + Water => Dodecanoic acid + MLCL(0:0/15:1(9Z)/18:0/23:1(9Z))
CL(12:0/15:1(9Z)/18:0/25:0) + Water => Dodecanoic acid + MLCL(0:0/15:1(9Z)/18:0/25:0)
CL(12:0/15:1(9Z)/18:0/25:1(11Z)) + Water => Dodecanoic acid + MLCL(0:0/15:1(9Z)/18:0/25:1(11Z))
CL(12:0/15:1(9Z)/18:0/25:1(9Z)) + Water => Dodecanoic acid + MLCL(0:0/15:1(9Z)/18:0/25:1(9Z))
CL(12:0/15:1(9Z)/18:0/27:0) + Water => Dodecanoic acid + MLCL(0:0/15:1(9Z)/18:0/27:0)
CL(12:0/15:1(9Z)/18:0/27:1(11Z)) + Water => Dodecanoic acid + MLCL(0:0/15:1(9Z)/18:0/27:1(11Z))
CL(12:0/15:1(9Z)/18:0/27:1(9Z)) + Water => Dodecanoic acid + MLCL(0:0/15:1(9Z)/18:0/27:1(9Z))
CL(12:0/15:1(9Z)/18:1(11Z)/23:1(11Z)) + Water => Dodecanoic acid + MLCL(0:0/15:1(9Z)/18:1(11Z)/23:1(11Z))
CL(12:0/15:1(9Z)/18:1(11Z)/23:1(9Z)) + Water => Dodecanoic acid + MLCL(0:0/15:1(9Z)/18:1(11Z)/23:1(9Z))
CL(12:0/15:1(9Z)/18:1(11Z)/25:0) + Water => Dodecanoic acid + MLCL(0:0/15:1(9Z)/18:1(11Z)/25:0)
CL(12:0/15:1(9Z)/18:1(11Z)/25:1(11Z)) + Water => Dodecanoic acid + MLCL(0:0/15:1(9Z)/18:1(11Z)/25:1(11Z))
CL(12:0/15:1(9Z)/18:1(11Z)/25:1(9Z)) + Water => Dodecanoic acid + MLCL(0:0/15:1(9Z)/18:1(11Z)/25:1(9Z))
CL(12:0/15:1(9Z)/18:1(11Z)/27:0) + Water => Dodecanoic acid + MLCL(0:0/15:1(9Z)/18:1(11Z)/27:0)
CL(12:0/15:1(9Z)/18:1(11Z)/27:1(11Z)) + Water => Dodecanoic acid + MLCL(0:0/15:1(9Z)/18:1(11Z)/27:1(11Z))

Enzyme or complex: Cardiolipin-specific phospholipase (Cardiolipin-specific deacylase 1, mitochondrial, CLD1, UniProt P53264) (part 14 of 37)